Terpenoid backbone biosynthesis in Proteus mirabilis C05028
Subsystem of AGORA2 Proteus mirabilis C05028, a genome-scale metabolic model of Proteus mirabilis C05028, version 2.01. It holds 19 reactions and 19 genes.
Reactions are grouped by the subsystem they have in other AGORA2 strains.

- Glyceraldehyde 3-phosphate + H+ + Pyruvate -> CO2 + 1-deoxy-D-xylulose 5-phosphate in the cytoplasm. 1-deoxy-D-xylulose 5-phosphate synthase (EC 4.1.3.37), encoded by 1245027.3.1499.peg.
- 1-deoxy-D-xylulose 5-phosphate + H+ + NADPH <-> 2-C-methyl-D-erythritol 4-phosphate + NADP+ in the cytoplasm. 1-deoxy-D-xylulose reductoisomerase, reversible (EC 1.1.1.267), encoded by D491_RS0113015 or WP_004245469.1.
- 2-C-methyl-D-erythritol 4-phosphate + CTP + H+ -> 4-(cytidine 5-diphospho)-2-C-methyl-D-erythritol + Diphosphate in the cytoplasm. 2-C-methyl-D-erythritol 4-phosphate cytidylyltransferase (EC 2.7.7.60), encoded by D491_RS0100275 or D491_RS0114765 or WP_017627876.1.
- 4-(cytidine 5-diphospho)-2-C-methyl-D-erythritol + ATP -> 2-phospho-4-(cytidine 5-diphospho)-2-C-methyl-D-erythritol + ADP + H+ in the cytoplasm. 4-(cytidine 5-diphospho)-2-C-methyl-D-erythritol kinase (EC 2.7.1.148), encoded by D491_RS0105935.
- 2-phospho-4-(cytidine 5-diphospho)-2-C-methyl-D-erythritol -> 2-C-methyl-D-erythritol 2,4-cyclodiphosphate + CMP in the cytoplasm. 2-C-methyl-D-erythritol 2,4-cyclodiphosphate synthase (EC 4.6.1.12), encoded by WP_004248690.1 or D491_RS0100280.
- 2-C-methyl-D-erythritol 2,4-cyclodiphosphate + NADH -> 1-hydroxy-2-methyl-2-(E)-butenyl 4-diphosphate + H2O + NAD+ in the cytoplasm. 2C-methyl-D-erythritol 2,4 cyclodiphosphate dehydratase (EC 1.17.7.1), encoded by D491_RS0102045.
- 1-hydroxy-2-methyl-2-(E)-butenyl 4-diphosphate + H+ + NADH -> Dimethylallyl diphosphate + H2O + NAD+ in the cytoplasm. 1-hydroxy-2-methyl-2-(E)-butenyl 4-diphosphate reductase (dmpp) (EC 1.17.1.2), encoded by WP_004248973.1 or D491_RS0107400.
- Aspulvinone E + 2 Dimethylallyl diphosphate <-> Aspulvinone H + 2 Diphosphate in the cytoplasm. Dimethylallyl-diphosphate:aspulvinone-E dimethylallyltransferase, encoded by D491_RS0111345.
- 1-hydroxy-2-methyl-2-(E)-butenyl 4-diphosphate + H+ + NADPH <-> Dimethylallyl diphosphate + H2O + NADP+ in the cytoplasm. 4-hydroxy-3-methylbut-2-enyl diphosphate reductase (NADP), reversible (EC 1.17.1.2), encoded by D491_RS0107400 or WP_004248973.1.
- Dimethylallyl diphosphate + Leachianone G <-> Diphosphate + Sophoraflavanone G in the cytoplasm. dimethylallyl-diphosphate:leachianone-G 2-dimethylallyltransferase, encoded by D491_RS0116325.
- Dimethylallyl diphosphate + Naringenin <-> Flavaprenin + Diphosphate in the cytoplasm. dimethylallyl-diphosphate:naringenin 8-dimethylallyltransferase, encoded by D491_RS0114675 or WP_004249712.1.
- 1-hydroxy-2-methyl-2-(E)-butenyl 4-diphosphate + H+ + NADH -> H2O + Isopentenyl diphosphate + NAD+ in the cytoplasm. 1-hydroxy-2-methyl-2-(E)-butenyl 4-diphosphate reductase (ipdp) (EC 1.17.1.2), encoded by WP_004248973.1 or D491_RS0107400.
- 2-trans,6-trans,10-trans-geranylgeranyl diphosphate(3-) + Isopentenyl diphosphate -> all-trans-Pentaprenyl diphosphate + Diphosphate in the cytoplasm. geranylgeranyltranstransferase (EC 2.5.1.81), encoded by D491_RS0116130 or WP_004246252.1.
- Isopentenyl diphosphate + all-trans-Pentaprenyl diphosphate -> all-trans-Hexaprenyl diphosphate + Diphosphate in the cytoplasm. trans-pentaprenyltranstransferase (EC 2.5.1.90), encoded by D491_RS0116130 or WP_004246252.1.
- all-trans-Hexaprenyl diphosphate + Isopentenyl diphosphate -> all-trans-Heptaprenyl diphosphate + Diphosphate in the cytoplasm. trans-hexaprenyltranstransferase (EC 2.5.1.30), encoded by D491_RS0116130 or WP_004246252.1.
- all-trans-Heptaprenyl diphosphate + Isopentenyl diphosphate -> all-trans-Octaprenyl diphosphate + Diphosphate in the cytoplasm. all-trans-Heptaprenyltransferase (EC 2.5.1.90), encoded by D491_RS0116130 or WP_004246252.1.
- 1-hydroxy-2-methyl-2-(E)-butenyl 4-diphosphate + H+ + NADPH -> H2O + Isopentenyl diphosphate + NADP+ in the cytoplasm. isopentenyl-diphosphateNAD(P)+ oxidoreductase (EC 1.17.1.2), encoded by D491_RS0107400 or WP_004248973.1.
- H2O + O2 + Prenyl-L-cysteine -> L-cysteine + Hydrogen peroxide + Prenal in the cytoplasm. S-prenyl-L-cysteine:oxygen oxidoreductase, encoded by WP_004246267.1.
- 4-hydroxybenzoate + all-trans-Nonaprenyl diphosphate; solanesyl diphosphate <-> Nonaprenyl-4-hydroxybenzoate + Diphosphate in the cytoplasm. solanesyl-diphosphate:4-hydroxybenzoate nonaprenyltransferase, encoded by D491_RS0111345.